Organism: Bacteroides cellulosilyticus
Category: Metabolite Pathway / Metabolic
Propagated by homology from SMP0653504

Description
The metabolism of 1-Acyl-sn-glycero-3-phosphoethanolamine compounds represents a tightly coordinated sequence of biosynthetic and degradative processes that connect lipid metabolism with central carbon pathways such as glycolysis. The pathway typically begins with the formation of glycerol 3-phosphate, generated through the NADPH-dependent reduction of dihydroxyacetone phosphate (DHAP) by glycerol-3-phosphate dehydrogenase, linking the lipid pathway to glycolytic intermediates. This glycerol 3-phosphate then serves as a foundational scaffold for phospholipid biosynthesis. In the first acylation step, glycerol-3-phosphate acyltransferase transfers an acyl group from a corresponding acyl-CoA (such as lauroyl-, myristoyl-, or palmitoyl-CoA) to the sn-1 position, producing a lysophosphatidic acid (LysoPA) species. A second acyl chain, typically unsaturated, is added at the sn-2 position by 1-acylglycerol-3-phosphate O-acyltransferase, forming a fully acylated phosphatidic acid (PA). This PA is then activated by CDP-diglyceride synthetase using cytidine triphosphate (CTP) to yield CDP-diacylglycerol (CDP-DG), a key intermediate in the biosynthesis of phospholipids. Through the action of phosphatidylserine synthase, L-serine is incorporated to form phosphatidylserine (PS), which is subsequently decarboxylated by phosphatidylserine decarboxylase to produce phosphatidylethanolamine (PE). This PE can then undergo N-acylation of its ethanolamine headgroup, catalyzed by phospholipase A1, which transfers an additional acyl group (often saturated) from an acyl-CoA to form 1-Acyl-sn-glycero-3-phosphoethanolamine (N-acyl-PE). At this point, the N-acyl-PE molecule may function as a membrane-associated signaling or structural lipid. However, it can also be routed back into central metabolism. Glycerophosphoryl diester phosphodiesterase hydrolyzes the compound to yield 1-acyl-sn-glycerol 3-phosphate, ethanolamine, and a proton. The liberated ethanolamine is further catabolized by ethanolamine ammonia-lyase, which converts it into acetaldehyde and ammonia. Acetaldehyde is then oxidized by acetaldehyde dehydrogenase in the presence of NAD⁺ and Coenzyme A to form acetyl-CoA, a core metabolic intermediate that feeds directly into the TCA cycle or glycolysis via the acetyl-CoA.

Pathway: 1-Acyl-sn-glycero-3-phosphoglycerol (N-C16:1) metabolism (SMP0678910)